Glutamate metabolism in Campylobacter jejuni subsp jejuni IA3902
Subsystem of AGORA2 Campylobacter jejuni subsp jejuni IA3902, a genome-scale metabolic model of Campylobacter jejuni subsp jejuni IA3902, version 2.01. It holds 10 reactions and 12 genes.

- D-Glutamate <=> 5-Oxo-D-proline + H2O in the cytosol. D-Glutamate hydro-lyase (cyclizing), encoded by CJSA_RS01545.
- D-Glutamate <=> L-glutamate in the cytosol. glutamate racemase (EC 5.1.1.3), encoded by 567106.3.1617.peg.
- 2-Oxoglutarate + L-alanine <=> L-glutamate + Pyruvate in the cytosol. L-Alanine Transaminase (EC 2.6.1.2), no gene assigned.
- ATP + L-glutamate + H+ <=> ADP + L-Glutamyl 1-phosphate in the cytosol. ATP:L-glutamate 1-phosphotransferase, encoded by WP_002855324.1 or CJSA_RS06960.
- ATP + L-glutamate + Ammonium => ADP + L-glutamine + H+ + phosphate in the cytosol. Glutamine Synthetase (EC 6.3.1.2), encoded by 567106.3.695_18.peg.
- 2 L-glutamate + NADP+ <=> 2-Oxoglutarate + L-glutamine + H+ + NADPH in the cytosol. L-Glutamate:NADP+ oxidoreductase (transaminating) (EC 1.4.1.13), encoded by CJSA_RS00045 and CJSA_RS00035.
- 2-Oxoglutarate + L-glutamine + H+ + NADH => 2 L-glutamate + NAD+ in the cytosol. glutamate synthase (NADH2) (EC 1.4.1.13), encoded by 567106.3.7_1.peg or 567106.3.9_2.peg.
- L-glutamate + H+ => 4-Aminobutanoate + CO2 in the cytosol. Glutamate Decarboxylase (EC 4.1.1.15), encoded by WP_010891885.1 or CJSA_RS03795.
- 1-Pyrroline-5-carboxylate + 2 H2O + NAD+ => L-glutamate + H+ + NADH in the cytosol. 1-pyrroline-5-carboxylate dehydrogenase (EC 1.5.1.12), encoded by CJSA_RS07425.
- L-Glutamate 5-semialdehyde + H2O + NAD+ => L-glutamate + 2 H+ + NADH in the cytosol. 1-pyrroline-5-carboxylate dehydrogenase (EC 1.5.1.12), encoded by CJSA_RS07425.